Pathway: Galactose metabolism - Sporosarcina sp. PTS2304
KEGG pathway spos00052
Organism: Sporosarcina sp. PTS2304 (Prokaryotes > Bacteria > Bacilli > Sporosarcina)
Projected from a reference pathway through KEGG orthologs, so not all of it need apply to this organism.
Only part of this genome's gene assignments is listed here.
Class: Metabolism > Carbohydrate metabolism

## Reactions
  UDP-alpha-D-galactose <=> UDP-glucose. UDP-glucose <=> UDP-alpha-D-galactose (R00291, EC 5.1.3.2). Catalysed by UDP-glucose 4-epimerase: galE (DV702_01095).
  D-Tagatose 6-phosphate <=> D-Tagatose 1,6-bisphosphate. D-Tagatose 6-phosphate + ATP <=> D-Tagatose 1,6-bisphosphate + ADP (R03236, EC 2.7.1.11). Catalysed by 6-phosphofructokinase 1: pfkA (DV702_06660).
  D-Tagatose 6-phosphate <=> D-Tagatose 1,6-bisphosphate. CTP + D-Tagatose 6-phosphate <=> CDP + D-Tagatose 1,6-bisphosphate (R03237, EC 2.7.1.11). Catalysed by 6-phosphofructokinase 1: pfkA.
  D-Tagatose 6-phosphate <=> D-Tagatose 1,6-bisphosphate. UTP + D-Tagatose 6-phosphate <=> UDP + D-Tagatose 1,6-bisphosphate (R03238, EC 2.7.1.11). Catalysed by 6-phosphofructokinase 1: pfkA.
  D-Tagatose 6-phosphate <=> D-Tagatose 1,6-bisphosphate. ITP + D-Tagatose 6-phosphate <=> IDP + D-Tagatose 1,6-bisphosphate (R03239, EC 2.7.1.11). Catalysed by 6-phosphofructokinase 1: pfkA.
  D-Glucose 1-phosphate <=> UDP-glucose. UTP + D-Glucose 1-phosphate <=> Diphosphate + UDP-glucose (R00289, EC 2.7.7.9). Catalysed by UTP--glucose-1-phosphate uridylyltransferase: galU (DV702_01105).
  D-Glucose 1-phosphate <=> alpha-D-Glucose 6-phosphate (R00959, EC 5.4.2.2). Catalysed by phosphoglucomutase: DV702_01300.
